Metabolic pathways - Streptomyces aureoverticillatus (part 6 of 9)
KEGG pathway saov01100
Organism: Streptomyces aureoverticillatus (Prokaryotes > Bacteria > Actinomycetota > Streptomyces)
Derived from the reference map by orthology, which does not show that the pathway is active here.

Further reactions:
5-Carboxymethyl-2-hydroxymuconate <=> 5-Carboxy-2-oxohept-3-enedioate (R04379, EC 5.3.3.10). Catalysed by 5-carboxymethyl-2-hydroxymuconate isomerase: G3H79_26890.
Ascorbate <=> L-Ascorbate 6-phosphate. Protein N(pi)-phospho-L-histidine + Ascorbate <=> Protein histidine + L-Ascorbate 6-phosphate (R07671, EC 2.7.1.194). Catalysed by ascorbate PTS system EIIA or EIIAB component: G3H79_33510; ascorbate PTS system EIIC component: G3H79_33515.
(GalNAc)2 (GlcA)1 (S)1 <=> DWA-2. G13043 + H2O <=> DWA-2 + N-Acetylgalactosamine (R07824, EC 3.2.1.35). Catalysed by hyaluronoglucosaminidase: G3H79_05125.
Acetoacetate <=> (R)-3-Hydroxybutanoate. (R)-3-Hydroxybutanoate + NAD+ <=> Acetoacetate + NADH + H+ (R01361, EC 1.1.1.30). Catalysed by 3-hydroxybutyrate dehydrogenase: G3H79_03925.
dTDP-3-methyl-4-oxo-2,6-dideoxy-L-allose <=> dTDP-L-mycarose. dTDP-3-methyl-4-oxo-2,6-dideoxy-L-allose + NADPH + H+ <=> dTDP-L-mycarose + NADP+ (R06436, EC 1.1.1.-). Catalysed by dTDP-4-keto-6-deoxy-L-hexose 4-reductase: G3H79_01865.
dTDP-3,4-dioxo-2,6-dideoxy-D-glucose <=> dTDP-3-amino-2,3,6-trideoxy-4-keto-D-glucose. dTDP-3,4-dioxo-2,6-dideoxy-D-glucose + L-Glutamate <=> dTDP-3-amino-2,3,6-trideoxy-4-keto-D-glucose + 2-Oxoglutarate (R06631, EC 2.6.1.-). Catalysed by dTDP-3-amino-2,3,6-trideoxy-4-keto-D-glucose/dTDP-3-amino-3,4,6-trideoxy-alpha-D-glucose/dTDP-2,6-dideoxy-D-kanosamine transaminase: G3H79_01880.
L-2,3-Diaminopropanoate <=> N3-Fumaroyl-L-2,3-diaminopropanoate. ATP + Fumarate + L-2,3-Diaminopropanoate <=> AMP + Diphosphate + N3-Fumaroyl-L-2,3-diaminopropanoate (R10940, EC 6.3.2.46). Catalysed by fumarate---(S)-2,3-diaminopropanoate ligase: G3H79_05910.
3-Aminopropanal <=> beta-Alanine. 3-Aminopropanal + NAD+ + H2O <=> beta-Alanine + NADH + H+ (R00904, EC 1.2.1.3). Catalysed by aldehyde dehydrogenase (NAD+): G3H79_13285, G3H79_16200, G3H79_26315, G3H79_30090, G3H79_34305.
L-Aspartate <=> (2S)-2-Nitrobutanedioate. L-Aspartate + 3 NADPH + 3 H+ + 3 Oxygen <=> (2S)-2-Nitrobutanedioate + 3 NADP+ + 4 H2O (R12907, EC 1.14.13.248). Catalysed by L-aspartate N-monooxygenase (nitrosuccinate-forming): G3H79_26185.
8-Amino-7-(carboxyamino)nonanoate <=> Dethiobiotin. 8-Amino-7-(carboxyamino)nonanoate + ATP <=> Dethiobiotin + ADP + Orthophosphate (R12934, EC 6.3.3.3). Catalysed by dethiobiotin synthetase: bioD.
D-Glucose 1-phosphate <=> CDP-glucose. CTP + D-Glucose 1-phosphate <=> Diphosphate + CDP-glucose (R00956, EC 2.7.7.33). Catalysed by glucose-1-phosphate cytidylyltransferase: G3H79_06880.
UDP-N-acetyl-alpha-D-glucosamine <=> UDP-N-acetyl-2-amino-2-deoxy-D-glucuronate. UDP-N-acetyl-alpha-D-glucosamine + 2 NAD+ + H2O <=> UDP-N-acetyl-2-amino-2-deoxy-D-glucuronate + 2 NADH + 2 H+ (R00421, EC 1.1.1.136). Catalysed by UDP-N-acetyl-D-glucosamine dehydrogenase: G3H79_14215.
Decaprenol phosphate + UDP-N-acetyl-D-glucosamine <=> GlcNAc-pyrophosphoryldecaprenol. UDP-N-acetyl-D-glucosamine + Decaprenol phosphate <=> UMP + GlcNAc-pyrophosphoryldecaprenol (R12075, EC 2.7.8.35). Catalysed by UDP-GlcNAc:undecaprenyl-phosphate/decaprenyl-phosphate GlcNAc-1-phosphate transferase: G3H79_11185.
1D-myo-Inositol 3-phosphate <=> myo-Inositol. 1D-myo-Inositol 3-phosphate + H2O <=> myo-Inositol + Orthophosphate (R01187, EC 3.1.3.25). Catalysed by myo-inositol-1(or 4)-monophosphatase: G3H79_08390, G3H79_37395.
N4-Acetylaminobutanal <=> 4-Acetamidobutanoate. N4-Acetylaminobutanal + NAD+ + H2O <=> 4-Acetamidobutanoate + NADH + H+ (R05050, EC 1.2.1.3). Catalysed by aldehyde dehydrogenase (NAD+): G3H79_13285, G3H79_16200, G3H79_26315, G3H79_30090, G3H79_34305.
L-Tyrosine <=> 3,4-Dihydroxy-L-phenylalanine. L-Tyrosine + Oxygen <=> 3,4-Dihydroxy-L-phenylalanine + H2O (R00731, EC 1.14.18.1). Catalysed by tyrosinase: G3H79_18070, G3H79_23065.
2-Oxo-2,3-dihydrofuran-5-acetate <=> 3-Oxoadipate. 2-Oxo-2,3-dihydrofuran-5-acetate + H2O <=> 3-Oxoadipate (R02991, EC 3.1.1.24). Catalysed by 3-oxoadipate enol-lactonase / 4-carboxymuconolactone decarboxylase: pcaC (G3H79_06295).
1-Acyl-sn-glycerol 3-phosphate <=> Phosphatidate. Phosphatidate + CoA <=> 1-Acyl-sn-glycerol 3-phosphate + Acyl-CoA (R02241, EC 2.3.1.51). Catalysed by 1-acyl-sn-glycerol-3-phosphate acyltransferase: G3H79_27450, G3H79_29695, G3H79_30885, G3H79_32900, G3H79_33845.
1,2-Diacyl-sn-glycerol <=> Triacylglycerol. Triacylglycerol + CoA <=> 1,2-Diacyl-sn-glycerol + Acyl-CoA (R02251, EC 2.3.1.20). Catalysed by wax synthase / diacylglycerol O-acyltransferase: G3H79_03570.
2-Hydroxy-5-methyl-1-naphthoate <=> 2,7-Dihydroxy-5-methyl-1-naphthoate. 2-Hydroxy-5-methyl-1-naphthoate + 2 Reduced ferredoxin + 2 H+ + Oxygen <=> 2,7-Dihydroxy-5-methyl-1-naphthoate + 2 Oxidized ferredoxin + H2O (R10796, EC 1.14.15.31). Catalysed by 2-hydroxy-5-methyl-1-naphthoate 7-hydroxylase: G3H79_00240, G3H79_02610, G3H79_38355, G3H79_40300.
dTDP-3-oxo-4,6-dideoxy-D-glucose <=> dTDP-3-amino-3,4,6-trideoxy-D-glucose. dTDP-3-oxo-4,6-dideoxy-D-glucose + L-Glutamate <=> dTDP-3-amino-3,4,6-trideoxy-D-glucose + 2-Oxoglutarate (R06426, EC 2.6.1.106). Catalysed by dTDP-3-amino-2,3,6-trideoxy-4-keto-D-glucose/dTDP-3-amino-3,4,6-trideoxy-alpha-D-glucose/dTDP-2,6-dideoxy-D-kanosamine transaminase: G3H79_01880.
dTDP-3-oxo-2,6-dideoxy-D-glucose <=> dTDP-2,6-dideoxy-D-kanosamine (R08928). Catalysed by dTDP-3-amino-2,3,6-trideoxy-4-keto-D-glucose/dTDP-3-amino-3,4,6-trideoxy-alpha-D-glucose/dTDP-2,6-dideoxy-D-kanosamine transaminase: G3H79_01880.
cis-4-Hydroxy-D-proline <=> 1-Pyrroline-4-hydroxy-2-carboxylate. cis-4-Hydroxy-D-proline + Acceptor <=> 1-Pyrroline-4-hydroxy-2-carboxylate + Reduced acceptor (R11428, EC 1.5.99.-). Catalysed by D-hydroxyproline dehydrogenase subunit alpha: G3H79_38035.
1-Pyrroline-4-hydroxy-2-carboxylate <=> 2,5-Dioxopentanoate. 1-Pyrroline-4-hydroxy-2-carboxylate + H2O <=> 2,5-Dioxopentanoate + Ammonia (R02280, EC 3.5.4.22). Catalysed by 1-pyrroline-4-hydroxy-2-carboxylate deaminase: G3H79_38040.
2,5-Dioxopentanoate <=> 2-Oxoglutarate. 2,5-Dioxopentanoate + NADP+ + H2O <=> 2-Oxoglutarate + NADPH + H+ (R00264, EC 1.2.1.3). Catalysed by aldehyde dehydrogenase (NAD+): G3H79_13285, G3H79_16200, G3H79_26315, G3H79_30090, G3H79_34305.
1,6-Anhydro-N-acetyl-beta-muramate <=> N-Acetylmuramic acid 6-phosphate. ATP + 1,6-Anhydro-N-acetyl-beta-muramate + H2O <=> ADP + N-Acetylmuramic acid 6-phosphate (R12755, EC 2.7.1.170). Catalysed by anhydro-N-acetylmuramic acid kinase: G3H79_05035.
Prephenate <=> 3-(4-Hydroxyphenyl)pyruvate. Prephenate + NAD+ <=> 3-(4-Hydroxyphenyl)pyruvate + CO2 + NADH + H+ (R01728, EC 1.3.1.12). Catalysed by prephenate dehydrogenase: G3H79_29685.
Benzaldehyde <=> Benzoate. Benzaldehyde + NAD+ + H2O <=> Benzoate + NADH + H+ (R01419, EC 1.2.1.28). Catalysed by benzaldehyde dehydrogenase (NAD): G3H79_34625.
L-Ornithine <=> D-Ornithine (R00672, EC 5.1.1.10). Catalysed by amino-acid racemase: G3H79_22200.
L-Arogenate <=> L-Phenylalanine. L-Arogenate <=> L-Phenylalanine + H2O + CO2 (R00691, EC 4.2.1.51, 4.2.1.91). Catalysed by cyclohexadienyl dehydratase: G3H79_01430; prephenate dehydratase: pheA.
N-Acetyl-D-mannosamine <=> N-Acetylneuraminate. N-Acetylneuraminate + Orthophosphate <=> N-Acetyl-D-mannosamine + Phosphoenolpyruvate + H2O (R01804, EC 2.5.1.56). Catalysed by N-acetylneuraminate synthase: G3H79_13490.
L-Glutamate 5-semialdehyde <=> L-Glutamate. L-Glutamate 5-semialdehyde + NADP+ + H2O <=> L-Glutamate + NADPH + H+ (R13148, EC 1.2.1.88). Catalysed by 1-pyrroline-5-carboxylate dehydrogenase: pruA (G3H79_10175).
O-Acetyl-L-serine + Hydrogen sulfide <=> L-Cysteine. O-Acetyl-L-serine + Hydrogen sulfide <=> L-Cysteine + Acetate (R00897, EC 2.5.1.47). Catalysed by cysteine synthase: G3H79_23845, G3H79_25735, G3H79_34140.
Betaine aldehyde <=> Betaine. Betaine aldehyde + NAD+ + H2O <=> Betaine + NADH + 2 H+ (R02565, EC 1.2.1.8). Catalysed by betaine-aldehyde dehydrogenase: G3H79_09470, G3H79_09545, G3H79_13910.
Betaine aldehyde <=> Betaine. Betaine aldehyde + NADP+ + H2O <=> Betaine + NADPH + 2 H+ (R02566, EC 1.2.1.8). Catalysed by betaine-aldehyde dehydrogenase: G3H79_09470, G3H79_09545, G3H79_13910.
Starch <=> D-Glucose 1-phosphate. Starch + Orthophosphate <=> Amylose + D-Glucose 1-phosphate (R02111, EC 2.4.1.1). Catalysed by glycogen phosphorylase: G3H79_10580; 4-alpha-glucanotransferase: malQ (G3H79_24625).
UDP-N-acetyl-alpha-D-glucosamine <=> UDP-N-acetyl-D-mannosamine (R00420, EC 5.1.3.14). Catalysed by UDP-N-acetylglucosamine 2-epimerase (non-hydrolysing): wecB (G3H79_24910).
Hexadecanoic acid <=> Palmitoyl-CoA. ATP + Hexadecanoic acid + CoA <=> AMP + Palmitoyl-CoA + Diphosphate (R01280, EC 6.2.1.3). Catalysed by long-chain-fatty-acid---CoA ligase: G3H79_02400, G3H79_03740, G3H79_05450, G3H79_15280, G3H79_16435, G3H79_24475, G3H79_25175, G3H79_27405, G3H79_30170, G3H79_34510.
Ubiquinone + NADH + H+ => Ubiquinol + NAD+. Ubiquinone + NADH + H+ + 4 H+ <=> Ubiquinol + NAD+ + 4 H+ (R11945, EC 7.1.1.2). Catalysed by NADH-quinone oxidoreductase subunit A: G3H79_14795, G3H79_15030; NADH-quinone oxidoreductase subunit B: G3H79_14790, G3H79_15025; NADH-quinone oxidoreductase subunit C: G3H79_14785, G3H79_15020; NADH-quinone oxidoreductase subunit D: G3H79_15015, G3H79_16045; NADH-quinone oxidoreductase subunit E: nuoE (G3H79_15010); NADH-quinone oxidoreductase subunit F: G3H79_05405, nuoF (G3H79_15005); NADH-quinone oxidoreductase subunit G: G3H79_15000; NADH-quinone oxidoreductase subunit H: G3H79_14780, nuoH (G3H79_14995); NADH-quinone oxidoreductase subunit I: G3H79_14775, nuoI (G3H79_14990); NADH-quinone oxidoreductase subunit J: G3H79_14770, G3H79_14985; NADH-quinone oxidoreductase subunit K: nuoK (G3H79_14765), nuoK (G3H79_14980); NADH-quinone oxidoreductase subunit L: G3H79_14760, nuoL (G3H79_14975); NADH-quinone oxidoreductase subunit M: G3H79_14755, G3H79_14970; NADH-quinone oxidoreductase subunit N: G3H79_14750, nuoN (G3H79_14965).
D-Ribose 5-phosphate <=> 5-Phospho-alpha-D-ribose 1-diphosphate. ATP + D-Ribose 5-phosphate <=> AMP + 5-Phospho-alpha-D-ribose 1-diphosphate (R01049, EC 2.7.6.1). Catalysed by ribose-phosphate pyrophosphokinase: G3H79_21850.
D-Ribose 5-phosphate + D-Glyceraldehyde 3-phosphate + L-Glutamine <=> Pyridoxal phosphate. D-Ribose 5-phosphate + D-Glyceraldehyde 3-phosphate + L-Glutamine <=> Pyridoxal phosphate + L-Glutamate + 3 H2O + Orthophosphate (R10089, EC 4.3.3.6). Catalysed by pyridoxal 5'-phosphate synthase pdxS subunit: pdxS (G3H79_31135); pyridoxal 5'-phosphate synthase pdxT subunit: pdxT (G3H79_31140).
2-Oxoadipate <=> Glutaryl-CoA. 2-Oxoadipate + CoA + NAD+ <=> Glutaryl-CoA + CO2 + NADH + H+ (R01933, EC 1.2.1.-). Catalysed by dihydrolipoyl dehydrogenase: lpdA.
Cadaverine <=> N-Hydroxycadaverine. Cadaverine + FADH2 + Oxygen <=> N-Hydroxycadaverine + FAD + H2O (R13598, EC 1.14.13.-). Catalysed by putrescine/cadaverine/1,3-diaminopropane N-hydroxylase: G3H79_28130.
Malonyl-[acyl-carrier protein] + Hexadecanoyl-[acp] <=> 3-Oxostearoyl-[acp]. Hexadecanoyl-[acp] + Malonyl-[acyl-carrier protein] <=> 3-Oxostearoyl-[acp] + Acyl-carrier protein + CO2 (R07762, EC 2.3.1.179). Catalysed by 3-oxoacyl-[acyl-carrier-protein] synthase II: G3H79_01955, G3H79_23770, fabF.
3-Oxostearoyl-[acp] <=> (3R)-3-Hydroxyoctadecanoyl-[acyl-carrier protein]. 3-Oxostearoyl-[acp] + NADPH + H+ <=> (3R)-3-Hydroxyoctadecanoyl-[acyl-carrier protein] + NADP+ (R07763, EC 1.1.1.100). Catalysed by 3-oxoacyl-[acyl-carrier protein] reductase: G3H79_01070, G3H79_01860, G3H79_05015, G3H79_06405, G3H79_09000, G3H79_09500, G3H79_15400, G3H79_17535, fabG, G3H79_29255, G3H79_32095, G3H79_32515.
Retinol <=> Retinal. Retinol + NAD+ <=> Retinal + NADH + H+ (R02124, EC 1.1.1.1). Catalysed by S-(hydroxymethyl)glutathione dehydrogenase / alcohol dehydrogenase: G3H79_26440, G3H79_30095.
CoA <=> Acyl-carrier protein. CoA + Apo-[acyl-carrier protein] <=> Adenosine 3',5'-bisphosphate + Acyl-carrier protein (R01625, EC 2.7.8.7, 2.7.8.-). Catalysed by holo-[acyl-carrier protein] synthase: G3H79_14365; enterobactin synthetase component D / holo-[acyl-carrier protein] synthase: G3H79_03865, G3H79_32455; 4'-phosphopantetheinyl transferase: G3H79_00175, G3H79_04180.
Acyl-carrier protein <=> Pantetheine 4'-phosphate. Acyl-carrier protein + H2O <=> Pantetheine 4'-phosphate + Apo-[acyl-carrier protein] (R01623, EC 3.1.4.14). Catalysed by [acyl-carrier-protein] phosphodiesterase: G3H79_05170.
Hexadecanoyl-[acp] <=> Hexadecenoyl-[acyl-carrier protein]. Hexadecanoyl-[acp] + 2 Reduced ferredoxin + Oxygen + 2 H+ <=> Hexadecenoyl-[acyl-carrier protein] + 2 Oxidized ferredoxin + 2 H2O (R08161, EC 1.14.19.2). Catalysed by acyl-[acyl-carrier protein] desaturase: G3H79_04840.
Acetoacetyl-CoA <=> Acetoacetate. Succinyl-CoA + Acetoacetate <=> Succinate + Acetoacetyl-CoA (R00410, EC 2.8.3.5). Catalysed by 3-oxoacid CoA-transferase subunit A: G3H79_04935.
Acetoacetyl-CoA <=> Acetoacetate. ATP + Acetoacetate + CoA <=> AMP + Diphosphate + Acetoacetyl-CoA (R01357, EC 6.2.1.16). Catalysed by acetoacetyl-CoA synthetase: G3H79_31880.
Acetoacetyl-CoA <=> (S)-3-Hydroxybutanoyl-CoA. (S)-3-Hydroxybutanoyl-CoA + NADP+ <=> Acetoacetyl-CoA + NADPH + H+ (R01976, EC 1.1.1.157). Catalysed by 3-hydroxybutyryl-CoA dehydrogenase: G3H79_05990, G3H79_11075, G3H79_17885, G3H79_30755, G3H79_36205, G3H79_37610.
(S)-3-Hydroxybutanoyl-CoA <=> (R)-3-Hydroxybutanoyl-CoA (R03276, EC 5.1.2.3). Catalysed by 3-hydroxyacyl-CoA dehydrogenase / enoyl-CoA hydratase / 3-hydroxybutyryl-CoA epimerase: G3H79_04765.
Butanoyl-CoA <=> Crotonoyl-CoA. Butanoyl-CoA + NADP+ <=> Crotonoyl-CoA + NADPH + H+ (R09738, EC 1.3.1.86). Catalysed by crotonyl-CoA reductase: ccrA (G3H79_06000).
3-Oxopropanoate <=> beta-Alanine. beta-Alanine + 2-Oxoglutarate <=> 3-Oxopropanoate + L-Glutamate (R00908, EC 2.6.1.19, 2.6.1.55). Catalysed by 4-aminobutyrate aminotransferase: G3H79_06190; 4-aminobutyrate aminotransferase / (S)-3-amino-2-methylpropionate transaminase / 5-aminovalerate transaminase: gabT; taurine---2-oxoglutarate transaminase: G3H79_16935.
Propanoyl-CoA <=> Propanoyl phosphate. Propanoyl-CoA + Orthophosphate <=> Propanoyl phosphate + CoA (R00921, EC 2.3.1.8). Catalysed by phosphate acetyltransferase: pta.
Methylmalonate <=> (R)-Methylmalonyl-CoA. Methylmalonate + CoA + ATP <=> (R)-Methylmalonyl-CoA + AMP + Diphosphate (R03383, EC 6.2.1.-). Catalysed by malonyl-CoA/methylmalonyl-CoA synthetase: G3H79_25820.
Propanoyl-CoA <=> 2-Methylacetoacetyl-CoA. Propanoyl-CoA + Acetyl-CoA <=> CoA + 2-Methylacetoacetyl-CoA (R00927, EC 2.3.1.16). Catalysed by acetyl-CoA acyltransferase: G3H79_05005, G3H79_26270, G3H79_07790, G3H79_26400, G3H79_32230.
Propanoyl-CoA <=> Enzyme N6-(S-propyldihydrolipoyl)lysine. Propanoyl-CoA + Enzyme N6-(dihydrolipoyl)lysine <=> CoA + Enzyme N6-(S-propyldihydrolipoyl)lysine (R10998, EC 2.3.1.168). Catalysed by 2-oxoisovalerate dehydrogenase E2 component (dihydrolipoyl transacylase): G3H79_17790, G3H79_17860.
2,5-Dichloro-4-oxohex-2-enedioate <=> 2,5-Dichloro-carboxymethylenebut-2-en-4-olide. 2,5-Dichloro-carboxymethylenebut-2-en-4-olide + H2O <=> 2,5-Dichloro-4-oxohex-2-enedioate (R06835, EC 3.1.1.45). Catalysed by carboxymethylenebutenolidase: G3H79_02730.
L-Glutamate <=> L-Glutamine. L-Glutamine + H2O <=> L-Glutamate + Ammonia (R00256, EC 3.5.1.2, 6.3.5.5). Catalysed by glutaminase: G3H79_38955; carbamoyl-phosphate synthase large subunit: carB; carbamoyl-phosphate synthase small subunit: carA; phosphoribosylformylglycinamidine synthase subunit PurQ / glutaminase: purQ.
L-Glutamate <=> D-Glutamate (R00260, EC 5.1.1.3). Catalysed by glutamate racemase: G3H79_34190.
2-Oxoglutarate <=> L-Glutamate. 2 L-Glutamate + NADP+ <=> L-Glutamine + 2-Oxoglutarate + NADPH + H+ (R00114, EC 1.4.1.13). Catalysed by glutamate synthase (NADPH) large chain: gltB; glutamate synthase (NADPH) small chain: G3H79_27990, G3H79_28420.
L-Glutamate <=> (S)-1-Pyrroline-5-carboxylate. (S)-1-Pyrroline-5-carboxylate + NAD+ + 2 H2O <=> L-Glutamate + NADH + H+ (R00707, EC 1.2.1.88). Catalysed by 1-pyrroline-5-carboxylate dehydrogenase: pruA.
2-Oxoglutarate <=> L-Glutamate. L-Glutamate + NAD+ + H2O <=> 2-Oxoglutarate + Ammonia + NADH + H+ (R00243, EC 1.4.1.2, 1.4.1.3). Catalysed by glutamate dehydrogenase (NAD(P)+): G3H79_04530; glutamate dehydrogenase: G3H79_22690.
Glycine + 2-Oxoglutarate <=> Glyoxylate + L-Glutamate. Glycine + H2O + Oxygen <=> Glyoxylate + Ammonia + Hydrogen peroxide (R00366, EC 1.4.3.3). Catalysed by D-amino-acid oxidase: G3H79_04720.
Glyoxylate <=> 2-Hydroxy-3-oxopropanoate. 2 Glyoxylate <=> 2-Hydroxy-3-oxopropanoate + CO2 (R00013, EC 4.1.1.47). Catalysed by tartronate-semialdehyde synthase: gcl (G3H79_06650).
(4R)-4-Hydroxy-2-oxoglutarate <=> L-erythro-4-Hydroxyglutamate. L-erythro-4-Hydroxyglutamate + 2-Oxoglutarate <=> (4R)-4-Hydroxy-2-oxoglutarate + L-Glutamate (R05052, EC 2.6.1.1). Catalysed by aspartate aminotransferase: G3H79_14655.
L-erythro-4-Hydroxyglutamate <=> L-1-Pyrroline-3-hydroxy-5-carboxylate. L-1-Pyrroline-3-hydroxy-5-carboxylate + NAD+ + 2 H2O <=> L-erythro-4-Hydroxyglutamate + NADH + H+ (R04444, EC 1.2.1.88). Catalysed by 1-pyrroline-5-carboxylate dehydrogenase: pruA.
L-erythro-4-Hydroxyglutamate <=> L-1-Pyrroline-3-hydroxy-5-carboxylate. L-1-Pyrroline-3-hydroxy-5-carboxylate + NADP+ + 2 H2O <=> L-erythro-4-Hydroxyglutamate + NADPH + H+ (R04445, EC 1.2.1.88). Catalysed by 1-pyrroline-5-carboxylate dehydrogenase: pruA.
L-erythro-4-Hydroxyglutamate <=> L-4-Hydroxyglutamate semialdehyde. L-erythro-4-Hydroxyglutamate + NADH + H+ <=> L-4-Hydroxyglutamate semialdehyde + NAD+ + H2O (R05051, EC 1.2.1.88). Catalysed by 1-pyrroline-5-carboxylate dehydrogenase: pruA.
Glyoxylate <=> Glycolate. Glycolate + Acceptor <=> Glyoxylate + Reduced acceptor (R00476, EC 1.1.99.14). Catalysed by glycolate dehydrogenase FAD-linked subunit: G3H79_23180.
L-Serine + Glyoxylate <=> Glycine + Hydroxypyruvate. L-Serine + Pyruvate <=> Hydroxypyruvate + L-Alanine (R00585, EC 2.6.1.51). Catalysed by alanine-glyoxylate transaminase / serine-glyoxylate transaminase / serine-pyruvate transaminase: G3H79_33630.
Hydroxypyruvate <=> 2-Hydroxy-3-oxopropanoate (R01394, EC 5.3.1.22). Catalysed by hydroxypyruvate isomerase: G3H79_06625.
Glycine <=> L-2-Amino-3-oxobutanoic acid. Acetyl-CoA + Glycine <=> CoA + L-2-Amino-3-oxobutanoic acid (R00371, EC 2.3.1.29). Catalysed by glycine C-acetyltransferase: G3H79_04480.
Glycine <=> L-Threonine. L-Threonine <=> Glycine + Acetaldehyde (R00751, EC 4.1.2.48). Catalysed by threonine aldolase: G3H79_33870.
L-Threonine <=> L-2-Amino-3-oxobutanoic acid. L-Threonine + NAD+ <=> L-2-Amino-3-oxobutanoic acid + NADH + H+ (R01465, EC 1.1.1.103). Catalysed by threonine 3-dehydrogenase: tdh (G3H79_04485).
(S)-Lactate <=> Acetate. (S)-Lactate + Oxygen <=> Acetate + CO2 + H2O (R00319, EC 1.13.12.4). Catalysed by lactate 2-monooxygenase: G3H79_08220, G3H79_39115.
Acetate <=> Acetyl-CoA. ATP + Acetate + CoA <=> ADP + Acetyl-CoA + Orthophosphate (R00229, EC 6.2.1.13). Catalysed by acetate---CoA ligase (ADP-forming): G3H79_20940.
Acetate <=> Acetyl adenylate. ATP + Acetate <=> Diphosphate + Acetyl adenylate (R00316, EC 6.2.1.1). Catalysed by acetyl-CoA synthetase: G3H79_06665, acs.
Acetyl adenylate <=> Acetyl-CoA. Acetyl adenylate + CoA <=> AMP + Acetyl-CoA (R00236, EC 6.2.1.1). Catalysed by acetyl-CoA synthetase: G3H79_06665, acs.
Acetaldehyde <=> Acetate. Acetaldehyde + NAD+ + H2O <=> Acetate + NADH + H+ (R00710, EC 1.2.1.3). Catalysed by aldehyde dehydrogenase (NAD+): G3H79_13285, G3H79_16200, G3H79_26315, G3H79_30090, G3H79_34305.
Acetaldehyde <=> Acetate. Acetaldehyde + NADP+ + H2O <=> Acetate + NADPH + H+ (R00711, EC 1.2.1.-). Catalysed by aldehyde dehydrogenase: G3H79_02320.
Acetyl phosphate <=> Acetate. Acetyl phosphate + H2O <=> Acetate + Orthophosphate (R00317, EC 3.6.1.7). Catalysed by acylphosphatase: G3H79_09795.
Pyruvate <=> Acetyl-CoA. Acetyl-CoA + Formate <=> CoA + Pyruvate (R00212, EC 2.3.1.54). Catalysed by formate C-acetyltransferase: pflB (G3H79_21500), pflB (G3H79_34885).
Pyruvate <=> (S)-Lactate. (S)-Lactate + NAD+ <=> Pyruvate + NADH + H+ (R00703, EC 1.1.1.27). Catalysed by L-lactate dehydrogenase: G3H79_35470.
Pyruvate <=> (R)-Lactate. (R)-Lactate + NAD+ <=> Pyruvate + NADH + H+ (R00704, EC 1.1.1.28). Catalysed by D-lactate dehydrogenase: G3H79_27470.
Pyruvate <=> L-Cysteine. L-Cysteine + H2O <=> Hydrogen sulfide + Pyruvate + Ammonia (R00782, EC 4.4.1.1, 4.4.1.13, 4.4.1.28). Catalysed by cystathionine gamma-lyase: G3H79_18505; cysteine-S-conjugate beta-lyase: G3H79_17040; L-cysteine desulfidase: G3H79_34140.
L-Cystine <=> Thiocysteine. L-Cystine + H2O <=> Pyruvate + Ammonia + Thiocysteine (R02408, EC 4.4.1.1, 4.4.1.13). Catalysed by cystathionine gamma-lyase: G3H79_18505; cysteine-S-conjugate beta-lyase: G3H79_17040.
L-Cysteate <=> 3-Sulfopyruvate. L-Cysteate + 2-Oxoglutarate <=> 3-Sulfopyruvate + L-Glutamate (R02433, EC 2.6.1.1). Catalysed by aspartate aminotransferase: G3H79_14655.
D-Alanine <=> D-Alanyl-D-alanine. ATP + 2 D-Alanine <=> ADP + Orthophosphate + D-Alanyl-D-alanine (R01150, EC 6.3.2.4). Catalysed by D-alanine-D-alanine ligase: G3H79_09895.
Pyruvate <=> Mercaptopyruvate. Mercaptopyruvate + Thioredoxin <=> Hydrogen sulfide + Pyruvate + Thioredoxin disulfide (R03105, EC 2.8.1.2). Catalysed by thiosulfate/3-mercaptopyruvate sulfurtransferase: G3H79_08420, G3H79_19825.
L-Cysteine <=> D-Cysteine (R00903, EC 5.1.1.10). Catalysed by amino-acid racemase: G3H79_22200.
Pyruvate <=> Acetate. Pyruvate + Ubiquinone + H2O <=> Acetate + Ubiquinol + CO2 (R03145, EC 1.2.5.1). Catalysed by pyruvate dehydrogenase (quinone): G3H79_07100.
3-Sulfinylpyruvate <=> 3-Sulfino-L-alanine. 3-Sulfino-L-alanine + 2-Oxoglutarate <=> 3-Sulfinylpyruvate + L-Glutamate (R02619, EC 2.6.1.1). Catalysed by aspartate aminotransferase: G3H79_14655.
L-Cysteine + [Enzyme]-cysteine <=> [Enzyme]-S-sulfanylcysteine. [Enzyme]-cysteine + L-Cysteine <=> [Enzyme]-S-sulfanylcysteine + L-Alanine (R07460, EC 2.8.1.7). Catalysed by cysteine desulfurase: G3H79_10370, G3H79_27275.
3-Sulfino-L-alanine <=> Hypotaurine. 3-Sulfino-L-alanine <=> Hypotaurine + CO2 (R02466, EC 4.1.1.15). Catalysed by glutamate decarboxylase: G3H79_16175.
Taurine <=> L-Cysteate. L-Cysteate <=> Taurine + CO2 (R01682, EC 4.1.1.15). Catalysed by glutamate decarboxylase: G3H79_16175.
Taurine <=> Sulfoacetaldehyde. Taurine + 2-Oxoglutarate <=> Sulfoacetaldehyde + L-Glutamate (R01684, EC 2.6.1.55). Catalysed by taurine---2-oxoglutarate transaminase: G3H79_16935.
Mercaptopyruvate <=> L-Cysteine. L-Cysteine + 2-Oxoglutarate <=> Mercaptopyruvate + Glutamate (R00896, EC 2.6.1.1). Catalysed by aspartate aminotransferase: G3H79_14655.
Phosphoenolpyruvate <=> Pyruvate. Nucleoside triphosphate + Pyruvate <=> NDP + Phosphoenolpyruvate (R02320, EC 2.7.1.40). Catalysed by pyruvate kinase: pyk.
Phosphoenolpyruvate <=> Enolpyruvoyl-2-diphospho-5'-guanosine. Phosphoenolpyruvate + GTP <=> Enolpyruvoyl-2-diphospho-5'-guanosine + Diphosphate (R12646, EC 2.7.7.105). Catalysed by 2-phospho-L-lactate/phosphoenolpyruvate guanylyltransferase: cofC.
Enolpyruvoyl-2-diphospho-5'-guanosine <=> Dehydro coenzyme F420-0. Enolpyruvoyl-2-diphospho-5'-guanosine + 7,8-Didemethyl-8-hydroxy-5-deazariboflavin <=> GMP + Dehydro coenzyme F420-0 (R12648, EC 2.7.8.28). Catalysed by LPPG:FO 2-phospho-L-lactate transferase: G3H79_22490.
Dehydro coenzyme F420-0 <=> Coenzyme F420-0. Coenzyme F420-0 + FMN <=> Dehydro coenzyme F420-0 + Reduced FMN (R12720, EC 1.3.8.17). Catalysed by dehydro coenzyme F420 reductase / coenzyme F420-0:L-glutamate ligase / coenzyme F420-1:gamma-L-glutamate ligase: G3H79_22485.
Oxaloacetate <=> L-Aspartate. L-Aspartate + H2O + Oxygen <=> Oxaloacetate + Ammonia + Hydrogen peroxide (R00357, EC 1.4.3.16). Catalysed by L-aspartate oxidase: G3H79_16000.
Glycine <=> N,N-Dimethylglycine. 2 S-Adenosyl-L-methionine + Glycine <=> 2 S-Adenosyl-L-homocysteine + N,N-Dimethylglycine (R10060, EC 2.1.1.156). Catalysed by glycine/sarcosine/dimethylglycine N-methyltransferase: G3H79_06490.
2-Oxoglutarate <=> Succinyl-CoA. 2-Oxoglutarate + CoA + NAD+ <=> Succinyl-CoA + CO2 + NADH + H+ (R08549, EC 1.2.1.105). Catalysed by dihydrolipoyl dehydrogenase: lpdA; multifunctional 2-oxoglutarate metabolism enzyme: G3H79_11450.
D-Glutamate <=> D-Glutamine. D-Glutamine + H2O <=> D-Glutamate + Ammonia (R01579, EC 3.5.1.2). Catalysed by glutaminase: G3H79_38955; phosphoribosylformylglycinamidine synthase subunit PurQ / glutaminase: purQ.
L-Glutamine <=> D-Glutamine (R00579, EC 5.1.1.10). Catalysed by amino-acid racemase: G3H79_22200.
(3S)-Citramalyl-CoA <=> (S)-2-Methylmalate. Succinyl-CoA + (S)-2-Methylmalate <=> Succinate + (3S)-Citramalyl-CoA (R03154, EC 2.8.3.22). Catalysed by itaconate CoA-transferase: G3H79_32335.
trans,trans-Farnesyl diphosphate <=> (1E,4S,5E,7R)-Germacra-1(10),5-dien-11-ol. trans,trans-Farnesyl diphosphate + H2O <=> (1E,4S,5E,7R)-Germacra-1(10),5-dien-11-ol + Diphosphate (R07647, EC 4.2.3.22). Catalysed by germacradienol/geosmin synthase: G3H79_05130.
5'-Methylthioadenosine <=> 5'-S-Methyl-5'-thioinosine. 5'-Methylthioadenosine + H2O <=> 5'-S-Methyl-5'-thioinosine + Ammonia (R09660, EC 3.5.4.31). Catalysed by 5-methylthioadenosine/S-adenosylhomocysteine deaminase: G3H79_28370, G3H79_30375.
2-Methylpropanoyl-CoA <=> 2-Methylprop-2-enoyl-CoA. 2-Methylpropanoyl-CoA + Acceptor <=> 2-Methylprop-2-enoyl-CoA + Reduced acceptor (R02661, EC 1.3.8.5, 1.3.8.7). Catalysed by acyl-CoA dehydrogenase: G3H79_02540, G3H79_08020, G3H79_08160, G3H79_30180; short-chain 2-methylacyl-CoA dehydrogenase: G3H79_24135.
2-Methylprop-2-enoyl-CoA <=> (S)-3-Hydroxyisobutyryl-CoA. 2-Methylprop-2-enoyl-CoA + H2O <=> (S)-3-Hydroxyisobutyryl-CoA (R04224, EC 4.2.1.17). Catalysed by enoyl-CoA hydratase: G3H79_01550, G3H79_10530; 3-hydroxyacyl-CoA dehydrogenase / enoyl-CoA hydratase / 3-hydroxybutyryl-CoA epimerase: G3H79_04765.
(S)-3-Hydroxyisobutyrate <=> (S)-Methylmalonate semialdehyde. (S)-3-Hydroxyisobutyrate + NAD+ <=> (S)-Methylmalonate semialdehyde + NADH + H+ (R05066, EC 1.1.1.31). Catalysed by 3-hydroxyisobutyrate dehydrogenase: G3H79_01115, mmsB (G3H79_01555).
(S)-Methylmalonate semialdehyde <=> Propanoyl-CoA. (S)-Methylmalonate semialdehyde + CoA + NAD+ <=> Propanoyl-CoA + CO2 + NADH + H+ (R00935, EC 1.2.1.27). Catalysed by malonate-semialdehyde dehydrogenase (acetylating) / methylmalonate-semialdehyde dehydrogenase: G3H79_01570, mmsA.
(S)-Methylmalonate semialdehyde <=> Methylmalonate. (S)-Methylmalonate semialdehyde + NAD+ + H2O <=> Methylmalonate + NADH + H+ (R03869, EC 1.2.1.3). Catalysed by aldehyde dehydrogenase (NAD+): G3H79_13285, G3H79_16200, G3H79_26315, G3H79_30090, G3H79_34305.
(S)-Methylmalonate semialdehyde <=> L-3-Aminoisobutanoate. L-3-Aminoisobutanoate + 2-Oxoglutarate <=> (S)-Methylmalonate semialdehyde + L-Glutamate (R04188, EC 2.6.1.22). Catalysed by 4-aminobutyrate aminotransferase / (S)-3-amino-2-methylpropionate transaminase / 5-aminovalerate transaminase: gabT.
2-Methylpropanoyl-CoA <=> [Dihydrolipoyllysine-residue (2-methylpropanoyl)transferase] S-(2-methylpropanoyl)dihydrolipoyllysine. 2-Methylpropanoyl-CoA + Enzyme N6-(dihydrolipoyl)lysine <=> CoA + [Dihydrolipoyllysine-residue (2-methylpropanoyl)transferase] S-(2-methylpropanoyl)dihydrolipoyllysine (R02662, EC 2.3.1.168). Catalysed by 2-oxoisovalerate dehydrogenase E2 component (dihydrolipoyl transacylase): G3H79_17790, G3H79_17860.
Phenylpyruvate <=> 2-Hydroxyphenylacetate. Phenylpyruvate + Oxygen <=> 2-Hydroxyphenylacetate + CO2 (R01372, EC 1.13.11.27). Catalysed by 4-hydroxyphenylpyruvate dioxygenase: hppD.
2-Phenylacetamide <=> Phenylacetic acid. 2-Phenylacetamide + H2O <=> Phenylacetic acid + Ammonia (R02540, EC 3.5.1.4). Catalysed by amidase: G3H79_00300, G3H79_03185, G3H79_33690, G3H79_38365.
Maleylpyruvate <=> 3-Fumarylpyruvate (R03868, EC 5.2.1.4). Catalysed by maleylpyruvate isomerase: G3H79_28530, G3H79_39585.
L-Phenylalanine <=> 2-Phenylacetamide. L-Phenylalanine + Oxygen <=> 2-Phenylacetamide + CO2 (R00698, EC 1.11.1.21). Catalysed by catalase-peroxidase: katG (G3H79_38995).
L-Tyrosine + 3,4-Dihydroxy-L-phenylalanine <=> Dopaquinone. 3,4-Dihydroxy-L-phenylalanine + L-Tyrosine + Oxygen <=> Dopaquinone + 3,4-Dihydroxy-L-phenylalanine + H2O (R02078, EC 1.14.18.1). Catalysed by tyrosinase: G3H79_18070, G3H79_23065.
Demethyldecarbamoylnovobiocin <=> Decarbamoylnovobiocin. Demethyldecarbamoylnovobiocin + S-Adenosyl-L-methionine <=> Decarbamoylnovobiocin + S-Adenosyl-L-homocysteine (R06771, EC 2.1.1.285). Catalysed by demethyldecarbamoylnovobiocin O-methyltransferase: G3H79_01915.
Mandelonitrile <=> Prunasin. Prunasin + H2O <=> Mandelonitrile + D-Glucose (R02558, EC 3.2.1.21). Catalysed by beta-glucosidase: G3H79_03880, G3H79_32285; beta-glucosidase: G3H79_24020, G3H79_25310, G3H79_35990.
Prunasin <=> Amygdalin. Prunasin + D-Glucose <=> Amygdalin + H2O (R02985, EC 3.2.1.21). Catalysed by beta-glucosidase: G3H79_03880, G3H79_32285; beta-glucosidase: G3H79_24020, G3H79_25310, G3H79_35990.
Isoquercitrin <=> Rutin. Rutin + H2O <=> Isoquercitrin + beta-L-Rhamnose (R13063, EC 3.2.1.40). Catalysed by alpha-L-rhamnosidase: G3H79_39590.
Quercetin <=> Isoquercitrin. Isoquercitrin + H2O <=> Quercetin + beta-D-Glucose (R13065, EC 3.2.1.21). Catalysed by beta-glucosidase: G3H79_03880, G3H79_32285; beta-glucosidase: G3H79_24020, G3H79_25310, G3H79_35990.
4-Coumaryl alcohol <=> p-Hydroxyphenyl lignin (R04007, EC 1.11.1.21). Catalysed by catalase-peroxidase: katG.
Coniferyl alcohol <=> Guaiacyl lignin (R02596, EC 1.11.1.21). Catalysed by catalase-peroxidase: katG.
Sinapyl alcohol <=> Syringyl lignin (R03919, EC 1.11.1.21). Catalysed by catalase-peroxidase: katG.
